Tyrosine metabolism in Staphylococcus aureus subsp aureus 118
Subsystem of AGORA2 Staphylococcus aureus subsp aureus 118, a genome-scale metabolic model of Staphylococcus aureus subsp aureus 118, version 2.01. It holds 3 reactions and 4 genes.

1. prephenate dehydrogenase, EC 1.3.1.12
   NAD+ + Prephenate → 3-(4-hydroxyphenyl)pyruvate + CO2 + NADH  (cytosol)
   Genes: 1144271.3.33_15.peg

2. Tyrosine Transaminase, EC 2.6.1.1, 2.6.1.5, 2.6.1.57, 2.6.1.9
   2-Oxoglutarate + L-tyrosine ⇌ 3-(4-hydroxyphenyl)pyruvate + L-glutamate  (cytosol)
   Genes: 1144271.3.2022_17.peg or 1144271.3.739_21.peg

3. PrephenateNADP+ oxidoreductase(decarboxylating), EC 1.3.1.13
   NADP+ + Prephenate → 3-(4-hydroxyphenyl)pyruvate + CO2 + NADPH  (cytosol)
   Genes: OOI_RS0100170